Organism: Rattus norvegicus
Category: Metabolic

Description
A triglyceride (TG, triacylglycerol, TAG, or triacylglyceride) is an ester derived from glycerol and three fatty acids. Triglycerides are the main constituents of body fat in humans and other animals, as well as vegetable fat. They are also present in the blood to enable the bidirectional transference of adipose fat and blood glucose from the liver, and are a major component of human skin oils (Wikipedia). De novo biosynthesis of triglycerides is also known as the phosphatidic acid pathway, and it is mainly associated with the liver and adipose tissue. All membrane-localized enzymes are coloured dark green in the image. First, dihydroxyacetone phosphate (or glycerone phosphate) from glycolysis is used by the cytosolic enzyme glycerol-3-phosphate dehydrogenase [NAD(+)] to synthesize sn-glycerol 3-phosphate. Second, the mitochondrial outer membrane enzyme glycerol-3-phosphate acyltransferase esterifies an acyl-group to the sn-1 position of sn-glycerol 3-phosphate to form 1-acyl-sn-glycerol 3-phosphate (lysophosphatidic acid or LPA). The next three steps are localized to the endoplasmic reticulum membrane. The enzyme 1-acyl-sn-glycerol-3-phosphate acyltransferase converts LPA into phosphatidic acid (1,2-diacyl-sn-glycerol 3-phosphate) by esterifying an acyl-group to the sn-2 position of the glycerol backbone. Next, magnesium-dependent phosphatidate phosphatase catalyzes the conversion of phosphatidic acid into diacylglycerol. Last, the enzyme diacylglycerol O-acyltransferase synthesizes triacylglycerol from diacylglycerol and a fatty acyl-CoA.

Proteins
Glycerol-3-phosphate dehydrogenase [NAD(+)] (Gpd1l, D3ZAP9); Glycerol-3-phosphate acyltransferase 2, mitochondrial (Gpat2, D3ZI76); 1-acylglycerol-3-phosphate O-acyltransferase 1; Lipin 2; Diacylglycerol O-acyltransferase 1 (Dgat1, Q9ERM3)

Metabolites
Coenzyme A; DG(21:0/8:0/0:0); Dihydroxyacetone phosphate; Glycerol 3-phosphate; Heneicosanoyl-CoA; Hydrogen Ion; Isotridecanoyl-CoA; LPA(21:0/0:0); NAD; NADH; Octanoyl-CoA; PA(21:0/8:0); Phosphate; TG(21:0/8:0/i-13:0); Water

Reactions and transport
1. NADH + Dihydroxyacetone phosphate + Hydrogen Ion => NAD + Glycerol 3-phosphate; catalysed by Glycerol-3-phosphate dehydrogenase [NAD(+)], cytoplasmic (Gpd1l)
2. Heneicosanoyl-CoA + Glycerol 3-phosphate => Coenzyme A + LPA(21:0/0:0); catalysed by Glycerol-3-phosphate acyltransferase 2, mitochondrial (Gpat2)
3. Transport: LPA(21:0/0:0) [Mitochondrial Outer Membrane] => LPA(21:0/0:0) [Endoplasmic Reticulum Membrane]
4. LPA(21:0/0:0) + Octanoyl-CoA => Coenzyme A + PA(21:0/8:0); catalysed by 1-acylglycerol-3-phosphate O-acyltransferase 1
5. Water + PA(21:0/8:0) => DG(21:0/8:0/0:0) + Phosphate; catalysed by Lipin 2
6. DG(21:0/8:0/0:0) + Isotridecanoyl-CoA => Coenzyme A + TG(21:0/8:0/i-13:0); catalysed by Diacylglycerol O-acyltransferase (Dgat1)

Linked pathways
Glycolysis via Dihydroxyacetone phosphate

Pathway: De Novo Triacylglycerol Biosynthesis TG(21:0/8:0/i-13:0) (SMP0105889, PW106930)